Phenylalanine metabolism in Streptomyces coelicolor (strain ATCC BAA-471 / A3(2) / M145)
Subsystem of Path2Models BMID000000140248, a genome-scale metabolic model of Streptomyces coelicolor (strain ATCC BAA-471 / A3(2) / M145). It holds 29 reactions and 43 genes.
The model assigns no subsystems; reactions are grouped by the KEGG pathway of their KEGG reaction, so a group may be only a fragment of its pathway. Arrows are two-way because the pipeline did not curate directions.

1. R02601 (MNXR3976_i), EC 4.2.1.-, 4.2.1.80
   H2O + 2-Hydroxy-2,4-pentadienoate ⇌ 4-hydroxy-2-oxopentanoate  (intracellular)
   Genes: SCP1_299 or SCP1_55c
   KEGG R02601

2. 4-hydroxy-2-oxopentanoate pyruvate-lyase (acetaldehyde-forming) (MNXR2997_i), EC 4.1.3.39
   pyruvate + acetaldehyde ⇌ 4-hydroxy-2-oxopentanoate  (intracellular)
   Genes: SCP1_301 or SCP1_53c or MetaCyc_SCP1_301_MONOMER or MetaCyc_SCP1_53C_MONOMER
   KEGG R00750

3. L-Phenylalanine:2-oxoglutarate aminotransferase (MNXR32168_i), EC 2.6.1.1, 2.6.1.24, 2.6.1.42, 2.6.1.5, 2.6.1.57, 2.6.1.58, 2.6.1.60, 2.6.1.7, 2.6.1.9
   2-oxoglutarate + L-phenylalanine ⇌ keto-phenylpyruvate + L-glutamate  (intracellular)
   Genes: SCO1859 or SCO2053 or SCO3944
   KEGG R00694

4. Phenylpyruvate:oxygen oxidoreductase (hydroxylating,decarboxylating) (MNXR4405_i), EC 1.13.11.27
   CO(2) + (2-hydroxyphenyl)acetate ⇌ keto-phenylpyruvate + dioxygen  (intracellular)
   Genes: SCO2927
   KEGG R01372

5. (2E)-3-(3-hydroxyphenyl)prop-2-enoate,NADH:oxygen oxidoreductase (2-hydroxylating) (MNXR156_i), EC 1.14.13.127
   H(+) + NADH(2-) + 3-coumarate + dioxygen ⇌ 2,3-dihydroxy-trans-cinnamate + H2O + NAD(+)  (intracellular)
   Genes: SCO5773
   KEGG R06787

6. Phenylethylalcohol:NAD+ oxidoreductase (MNXR15084_i), EC 1.1.1.1, 1.1.1.90
   H(+) + NADH(2-) + phenylacetaldehyde ⇌ 2-phenylethanol + NAD(+)  (intracellular)
   Genes: SCO6442 or SCO6782
   KEGG R02611

7. Phenylacetaldehyde:NAD+ oxidoreductase (MNXR652_i), EC 1.2.1.39, 1.2.1.5
   H2O + phenylacetaldehyde + NAD(+) ⇌ 2 H(+) + NADH(2-) + phenylacetate  (intracellular)
   Genes: SCO1612 or MetaCyc_SCO1612_MONOMER
   KEGG R02536

8. trans-cinnamate,NADH:oxygen oxidoreductase (2,3-hydroxylating) (MNXR1169_i), EC 1.14.12.19
   H(+) + NADH(2-) + dioxygen + (2E)-3-phenylprop-2-enoate ⇌ (2E)-3-(cis-5,6-dihydroxycyclohexa-1,3-dien-1-yl)prop-2-enoate + NAD(+)  (intracellular)
   Genes: SCO1923
   KEGG R06783

9. 3-(3-hydroxyphenyl)propanoate,NADH:oxygen oxidoreductase (2-hydroxylating) (MNXR162_i), EC 1.14.13.127
   H2O + NAD(+) + 3-(2,3-dihydroxyphenyl)propanoate ⇌ H(+) + NADH(2-) + 3-(3-hydroxyphenyl)propanoate + dioxygen  (intracellular)
   Genes: SCO5773
   KEGG R06786

10. 3-phenylpropanoate,NADH:oxygen oxidoreductase (2,3-hydroxylating) (MNXR4410_i), EC 1.14.12.19
   H(+) + NADH(2-) + 3-phenylpropionate + dioxygen ⇌ 3-(cis-5,6-dihydroxycyclohexa-1,3-dienyl)propanoate + NAD(+)  (intracellular)
   Genes: SCO1923
   KEGG R06782

11. (S)-3-hydroxyacyl-CoA:NAD+ oxidoreductase (MNXR60328_i), EC 1.1.1.157, 1.1.1.35
   H(+) + NADH(2-) + 3-oxoadipyl-CoA(5-) ⇌ 3-hydroxyadipyl-CoA + NAD(+)  (intracellular)
   Genes: SCO1591 or SCO3834 or SCO5385 or SCO6732 or MetaCyc_SCO3834_MONOMER
   KEGG R06941

12. (3S)-3-hydroxyacyl-CoA hydro-lyase (MNXR60329_i), EC 4.2.1.17
   H2O + 2,3-didehydroadipoyl-CoA ⇌ 3-hydroxyadipyl-CoA  (intracellular)
   Genes: SCO4384 or SCO6732
   KEGG R06942

13. acetaldehyde:NAD+ oxidoreductase (CoA-acetylating) (MNXR353_i), EC 1.2.1.10
   H(+) + NADH(2-) + acetyl-CoA(4-) ⇌ CoA + acetaldehyde + NAD(+)  (intracellular)
   Genes: SCP1_300 or SCP1_54c or MetaCyc_SCP1_300_MONOMER or MetaCyc_SCP1_54C_MONOMER
   KEGG R00228

14. L-phenylalanine:NAD+ oxidoreductase (deaminating) (MNXR7121_i), EC 1.4.1.20, 1.4.1.9
   H2O + NAD(+) + L-phenylalanine ⇌ H(+) + NADH(2-) + NH4(+) + keto-phenylpyruvate  (intracellular)
   Genes: SCO1859 or SCO2053 or SCO3944
   KEGG R00688

15. 2-phenylacetamide amidohydrolase (MNXR706_i), EC 3.5.1.4
   H(+) + H2O + 2-phenylacetamide ⇌ H(+) + NH4(+) + phenylacetate  (intracellular)
   Genes: SCO7601
   KEGG R02540

16. L-Phenylalanine:oxygen oxidoreductase (deaminating) (MNXR10200_i), EC 1.4.3.2
   H2O + dioxygen + L-phenylalanine ⇌ NH4(+) + keto-phenylpyruvate + hydrogen peroxide  (intracellular)
   Genes: SCO1859 or SCO2053 or SCO3944
   KEGG R00689

17. Phenethylamine:oxygen oxidoreductase (deaminating) (MNXR4149_i), EC 1.4.3.21, 1.4.3.22, 1.4.3.4, 1.4.3.6
   H2O + dioxygen + phenylethylamine ⇌ NH4(+) + hydrogen peroxide + phenylacetaldehyde  (intracellular)
   KEGG R02613

18. Aldehyde:NADP+ oxidoreductase (MNXR653_i), EC 1.2.1.39, 1.2.1.5
   H2O + phenylacetaldehyde + NADP(+) ⇌ H(+) + H(+) + phenylacetate + NADPH  (intracellular)
   Genes: SCO1612
   KEGG R02537

19. Phenylacetate:CoA ligase (MNXR4073_i), EC 6.2.1.-, 6.2.1.30
   diphosphate(3-) + AMP + phenylacetyl-CoA(4-) ⇌ CoA + ATP + phenylacetate  (intracellular)
   Genes: SCO7469 or MetaCyc_SCO7469_MONOMER
   KEGG R02539

20. R09840 (MNXR19042_i), EC 3.1.2.-
   H2O + phenylacetyl-CoA(4-) ⇌ H(+) + CoA + phenylacetate  (intracellular)
   Genes: SCO7470
   KEGG R09840

21. phenylpyruvate carboxy-lyase (phenylacetaldehyde-forming) (MNXR7047_i), EC 4.1.1.-, 4.1.1.43
   H(+) + keto-phenylpyruvate ⇌ CO(2) + phenylacetaldehyde  (intracellular)
   KEGG R01377

22. L-Phenylalanine:oxygen 2-oxidoreductase (decarboxylating) (MNXR59176_i), EC 1.11.1.21, 1.11.1.7
   dioxygen + L-phenylalanine ⇌ CO(2) + 2-phenylacetamide  (intracellular)
   Genes: SCO0560
   KEGG R00698

23. L-phenylalanine:pyruvate aminotransferase (MNXR8072_i), EC 2.6.1.58
   pyruvate + L-phenylalanine ⇌ keto-phenylpyruvate + L-alanine zwitterion  (intracellular)
   Genes: SCO1859 or SCO2053 or SCO3944
   KEGG R00692

24. phenylacetyl-CoA:oxygen oxidoreductase (1,2-epoxidizing) (MNXR19040_i), EC 1.14.13.149
   H2O + 2-(1,2-epoxy-1,2-dihydrophenyl)acetyl-CoA + NADP(+) ⇌ H(+) + dioxygen + phenylacetyl-CoA(4-) + NADPH  (intracellular)
   Genes: SCO7471 or SCO7472 or SCO7473 or SCO7474 or SCO7475
   KEGG R09838

25. N-Benzoylglycine amidohydrolase (MNXR3787_i), EC 3.5.1.32
   benzoate + glycine ⇌ N-benzoylglycine + H2O  (intracellular)
   Genes: SCO4103
   KEGG R01424

26. 2-(1,2-epoxy-1,2-dihydrophenyl)acetyl-CoA isomerase (MNXR19039_i), EC 5.3.3.18
   oxepin-CoA ⇌ 2-(1,2-epoxy-1,2-dihydrophenyl)acetyl-CoA  (intracellular)
   Genes: SCO5144
   KEGG R09837

27. R09839 (MNXR61240_i)
   CoA + 3-oxo-5,6-dehydrosuberyl-CoA ⇌ acetyl-CoA(4-) + 2,3-didehydroadipoyl-CoA  (intracellular)
   Genes: SCO5144
   KEGG R09839

28. Succinyl-CoA:acetyl-CoA C-acyltransferase (MNXR209_i), EC 2.3.1.-, 2.3.1.16, 2.3.1.174
   CoA + 3-oxoadipyl-CoA(5-) ⇌ acetyl-CoA(4-) + succinyl-CoA(5-)  (intracellular)
   Genes: SCO1324 or SCO6027 or SCO6701 or SCO6967
   KEGG R00829

29. 4-Coumarate:CoA ligase (AMP-forming) (MNXR227_i), EC 6.2.1.12
   diphosphate(3-) + AMP + 4-coumaroyl-CoA ⇌ CoA + ATP + trans-4-coumarate  (intracellular)
   Genes: MetaCyc_SCO4383_MONOMER
   KEGG R01616

Genes: SCP1_301, SCP1_53c, MetaCyc_SCP1_301_MONOMER, MetaCyc_SCP1_53C_MONOMER, SCO7469, MetaCyc_SCO7469_MONOMER, SCP1_299, SCP1_55c, SCO5773, SCO2927, SCO1859, SCO2053, SCO3944, SCO6442, SCO6782, SCO1612, MetaCyc_SCO1612_MONOMER, SCO7601, SCO1923, SCO4103, SCO0560, SCO7471, SCO7472, SCO7473, SCO7474, SCO7475, SCO5144, SCO4384, SCO6732, SCO1591, SCO3834, SCO5385, MetaCyc_SCO3834_MONOMER, SCO7470, SCO1324, SCO6027, SCO6701, SCO6967, SCP1_300, SCP1_54c, MetaCyc_SCP1_300_MONOMER, MetaCyc_SCP1_54C_MONOMER, MetaCyc_SCO4383_MONOMER